One subsystem of AGORA2 Escherichia coli O157 H7 str 2149, a genome-scale metabolic model of Escherichia coli O157 H7 str 2149, version 2.01: 16 reactions and 9 genes.

reaction | equation | compartment | EC | gene rule | PMID
1-deoxy-D-xylulose 5-phosphate synthase | Glyceraldehyde 3-phosphate + proton + Pyruvate -> Carbon dioxide + 1-deoxy-D-xylulose 5-phosphate | cytosol | 4.1.3.37 | A4C44_RS21525 | -
1-deoxy-D-xylulose reductoisomerase, reversible | 1-deoxy-D-xylulose 5-phosphate + proton + Nicotinamide adenine dinucleotide phosphate - reduced <-> 2-C-methyl-D-erythritol 4-phosphate + Nicotinamide adenine dinucleotide phosphate | cytosol | 1.1.1.267 | A4C44_RS23065 | -
2-C-methyl-D-erythritol 4-phosphate cytidylyltransferase | 2-C-methyl-D-erythritol 4-phosphate + CTP + proton -> 4-(cytidine 5-diphospho)-2-C-methyl-D-erythritol + Diphosphate | cytosol | 2.7.7.60 | A4C44_RS05695 | -
4-(cytidine 5-diphospho)-2-C-methyl-D-erythritol kinase | 4-(cytidine 5-diphospho)-2-C-methyl-D-erythritol + ATP -> 2-phospho-4-(cytidine 5-diphospho)-2-C-methyl-D-erythritol + ADP + proton | cytosol | 2.7.1.148 | A4C44_RS15585 | -
2-C-methyl-D-erythritol 2,4-cyclodiphosphate synthase | 2-phospho-4-(cytidine 5-diphospho)-2-C-methyl-D-erythritol -> 2-C-methyl-D-erythritol 2,4-cyclodiphosphate + CMP | cytosol | 4.6.1.12 | A4C44_RS05700 | -
2C-methyl-D-erythritol 2,4 cyclodiphosphate dehydratase | 2-C-methyl-D-erythritol 2,4-cyclodiphosphate + Nicotinamide adenine dinucleotide - reduced -> 1-hydroxy-2-methyl-2-(E)-butenyl 4-diphosphate + Water + Nicotinamide adenine dinucleotide | cytosol | 1.17.7.1 | A4C44_RS06840 | -
1-hydroxy-2-methyl-2-(E)-butenyl 4-diphosphate reductase (dmpp) | 1-hydroxy-2-methyl-2-(E)-butenyl 4-diphosphate + proton + Nicotinamide adenine dinucleotide - reduced -> Dimethylallyl diphosphate + Water + Nicotinamide adenine dinucleotide | cytosol | 1.17.1.2 | A4C44_RS23805 | -
4-hydroxy-3-methylbut-2-enyl diphosphate reductase (NADP), reversible | 1-hydroxy-2-methyl-2-(E)-butenyl 4-diphosphate + proton + Nicotinamide adenine dinucleotide phosphate - reduced <-> Dimethylallyl diphosphate + Water + Nicotinamide adenine dinucleotide phosphate | cytosol | 1.17.1.2 | A4C44_RS23805 | -
1-hydroxy-2-methyl-2-(E)-butenyl 4-diphosphate reductase (ipdp) | 1-hydroxy-2-methyl-2-(E)-butenyl 4-diphosphate + proton + Nicotinamide adenine dinucleotide - reduced -> Water + Isopentenyl diphosphate + Nicotinamide adenine dinucleotide | cytosol | 1.17.1.2 | A4C44_RS23805 | -
geranylgeranyltranstransferase | 2-trans,6-trans,10-trans-geranylgeranyl diphosphate(3-) + Isopentenyl diphosphate -> all-trans-Pentaprenyl diphosphate + Diphosphate | cytosol | 2.5.1.81 | A4C44_RS03265 | -
trans-pentaprenyltranstransferase | Isopentenyl diphosphate + all-trans-Pentaprenyl diphosphate -> all-trans-Hexaprenyl diphosphate + Diphosphate | cytosol | 2.5.1.90 | A4C44_RS03265 | -
trans-hexaprenyltranstransferase | all-trans-Hexaprenyl diphosphate + Isopentenyl diphosphate -> all-trans-Heptaprenyl diphosphate + Diphosphate | cytosol | 2.5.1.30 | A4C44_RS03265 | -
all-trans-Heptaprenyltransferase | all-trans-Heptaprenyl diphosphate + Isopentenyl diphosphate -> all-trans-Octaprenyl diphosphate + Diphosphate | cytosol | 2.5.1.90 | A4C44_RS03265 | -
prenyl transferase | Farnesyl diphosphate + 4 Isopentenyl diphosphate -> all-trans-Heptaprenyl diphosphate + 4 Diphosphate | cytosol | 2.5.1.30 | - | -
isopentenyl-diphosphateNAD(P)+ oxidoreductase | 1-hydroxy-2-methyl-2-(E)-butenyl 4-diphosphate + proton + Nicotinamide adenine dinucleotide phosphate - reduced -> Water + Isopentenyl diphosphate + Nicotinamide adenine dinucleotide phosphate | cytosol | 1.17.1.2 | A4C44_RS23805 | -
solanesyl-diphosphate:4-hydroxybenzoate nonaprenyltransferase | 4-hydroxybenzoate + all-trans-Nonaprenyl diphosphate; solanesyl diphosphate <-> Nonaprenyl-4-hydroxybenzoate + Diphosphate | cytosol | - | A4C44_RS25895 | -

Subsystem: Terpenoid backbone biosynthesis